A KEGG organism pathway
Organism: Kothea flammea SH139
Derived from the reference map by orthology, which does not show that the pathway is active here.
Only part of this genome's gene assignments is listed here.

## Reactions
  GDP-mannose => GDP-4-dehydro-6-deoxy-D-mannose. GDP-mannose <=> GDP-4-dehydro-6-deoxy-D-mannose + H2O (R00888, EC 4.2.1.47). Catalysed by GDPmannose 4,6-dehydratase: gmd (SH139x_001563).
  alpha-D-Glucose 6-phosphate => D-Glucose 1-phosphate. D-Glucose 1-phosphate <=> alpha-D-Glucose 6-phosphate (R00959, EC 5.4.2.2). Catalysed by phosphoglucomutase: SH139x_002421.
  UDP-glucose <=> UDP-alpha-D-galactose (R00291, EC 5.1.3.2). Catalysed by UDP-glucose 4-epimerase: galE (SH139x_000834).

The pathway described above: Biosynthesis of nucleotide sugars - Kothea flammea SH139
KEGG pathway kfm01250
Class: Pathway map
